# Histidine metabolism - Halomonas sp. BDJS001
KEGG pathway habd00340
Organism: Halomonas sp. BDJS001 (Prokaryotes > Bacteria > other Gammaproteobacteria > Halomonas)
Derived from the reference map by orthology, which does not show that the pathway is active here.
Class: Metabolism > Amino acid metabolism

## Histidine biosynthesis, PRPP => histidine (module M00026, complete in this genome)
1) 5-Phospho-alpha-D-ribose 1-diphosphate <=> 1-(5-Phospho-D-ribosyl)-ATP. 1-(5-Phospho-D-ribosyl)-ATP + Diphosphate <=> ATP + 5-Phospho-alpha-D-ribose 1-diphosphate (R01071, EC 2.4.2.17). Catalysed by ATP phosphoribosyltransferase: hisG (OM794_08310); ATP phosphoribosyltransferase regulatory subunit: OM794_08095.
2) 1-(5-Phospho-D-ribosyl)-ATP => Phosphoribosyl-AMP. 1-(5-Phospho-D-ribosyl)-ATP + H2O <=> Phosphoribosyl-AMP + Diphosphate (R04035, EC 3.6.1.31). Catalysed by phosphoribosyl-ATP pyrophosphohydrolase: OM794_17420.
3) Phosphoribosyl-AMP => 5-(5-Phospho-D-ribosylaminoformimino)-1-(5-phosphoribosyl)-imidazole-4-carboxamide. Phosphoribosyl-AMP + H2O <=> 5-(5-Phospho-D-ribosylaminoformimino)-1-(5-phosphoribosyl)-imidazole-4-carboxamide (R04037, EC 3.5.4.19). Catalysed by phosphoribosyl-AMP cyclohydrolase: hisI (OM794_10970).
4) 5-(5-Phospho-D-ribosylaminoformimino)-1-(5-phosphoribosyl)-imidazole-4-carboxamide <=> N-(5'-Phospho-D-1'-ribulosylformimino)-5-amino-1-(5''-phospho-D-ribosyl)-4-imidazolecarboxamide (R04640, EC 5.3.1.16). Catalysed by phosphoribosylformimino-5-aminoimidazole carboxamide ribotide isomerase: hisA (OM794_17755).
5) N-(5'-Phospho-D-1'-ribulosylformimino)-5-amino-1-(5''-phospho-D-ribosyl)-4-imidazolecarboxamide => D-erythro-1-(Imidazol-4-yl)glycerol 3-phosphate. N-(5'-Phospho-D-1'-ribulosylformimino)-5-amino-1-(5''-phospho-D-ribosyl)-4-imidazolecarboxamide + L-Glutamine <=> D-erythro-1-(Imidazol-4-yl)glycerol 3-phosphate + 1-(5'-Phosphoribosyl)-5-amino-4-imidazolecarboxamide + L-Glutamate (R04558, EC 4.3.2.10). Catalysed by imidazole glycerol-phosphate synthase subunit HisF: hisF (OM794_17760); imidazole glycerol-phosphate synthase subunit HisH: hisH (OM794_17750).
6) D-erythro-1-(Imidazol-4-yl)glycerol 3-phosphate => 3-(Imidazol-4-yl)-2-oxopropyl phosphate. D-erythro-1-(Imidazol-4-yl)glycerol 3-phosphate <=> 3-(Imidazol-4-yl)-2-oxopropyl phosphate + H2O (R03457, EC 4.2.1.19). Catalysed by imidazoleglycerol-phosphate dehydratase: hisB (OM794_17745).
7) 3-(Imidazol-4-yl)-2-oxopropyl phosphate <=> L-Histidinol phosphate. L-Histidinol phosphate + 2-Oxoglutarate <=> 3-(Imidazol-4-yl)-2-oxopropyl phosphate + L-Glutamate (R03243, EC 2.6.1.9). Catalysed by histidinol-phosphate aminotransferase: OM794_03420, hisC (OM794_07545), hisC (OM794_17800).
8) L-Histidinol phosphate => L-Histidinol. Reaction R03013. No gene is listed for this step.
9) L-Histidinol => L-Histidinal. L-Histidinol + NAD+ <=> L-Histidinal + NADH + H+ (R03012, EC 1.1.1.23). Catalysed by histidinol dehydrogenase: hisD (OM794_08315).
10) L-Histidinal => L-Histidine. L-Histidinal + H2O + NAD+ <=> L-Histidine + NADH + H+ (R01163, EC 1.1.1.23). Catalysed by histidinol dehydrogenase: hisD.

## Histidine degradation, histidine => N-formiminoglutamate => glutamate (module M00045, complete in this genome)
1) L-Histidine => Urocanate. L-Histidine <=> Urocanate + Ammonia (R01168, EC 4.3.1.3). Catalysed by histidine ammonia-lyase: hutH (OM794_07580), OM794_07615.
2) Urocanate => 4-Imidazolone-5-propanoate. 4-Imidazolone-5-propanoate <=> Urocanate + H2O (R02914, EC 4.2.1.49). Catalysed by urocanate hydratase: hutU (OM794_07605).
3) 4-Imidazolone-5-propanoate => N-Formimino-L-glutamate. 4-Imidazolone-5-propanoate + H2O <=> N-Formimino-L-glutamate (R02288, EC 3.5.2.7). Catalysed by imidazolonepropionase: hutI (OM794_07620).
4) N-Formimino-L-glutamate => N-Formyl-L-glutamate. N-Formimino-L-glutamate + H2O <=> N-Formyl-L-glutamate + Ammonia (R02286, EC 3.5.3.13). Catalysed by formimidoylglutamate deiminase: OM794_07600.
5) N-Formyl-L-glutamate => L-Glutamate. N-Formyl-L-glutamate + H2O <=> Formate + L-Glutamate (R00525, EC 3.5.1.68). Catalysed by N-formylglutamate deformylase: hutG (OM794_07625).

## Further reactions
- Imidazole-4-acetaldehyde => Imidazole-4-acetate. Imidazole-4-acetaldehyde + NAD+ + H2O <=> Imidazole-4-acetate + NADH + H+ (R04065, EC 1.2.1.3). Catalysed by aldehyde dehydrogenase (NAD+): OM794_09650, OM794_19700, OM794_22740.
- N-Methylhistamine => Methylimidazole acetaldehyde. N-Methylhistamine + H2O + Oxygen <=> Methylimidazole acetaldehyde + Ammonia + Hydrogen peroxide (R04674, EC 1.4.3.4). Catalysed by monoamine oxidase: OM794_04450.

## Modules complete in this genome
- Histidine biosynthesis, PRPP => histidine (M00026)
- Histidine degradation, histidine => N-formiminoglutamate => glutamate (M00045)
